One subsystem of I48 (AGStecher/OMM12-Resource), a genome-scale metabolic model of Bacteroides caecimuris: 7 reactions and 2 genes.

1. L-Cysteine hydrogen-sulfide-lyase (deaminating; pyruvate-forming), EC 4.4.1.1, 4.2.1.15
   H2O + L-Cysteine => Pyruvate + H+ + NH3 + H2S  (cytosol)
   Genes: QQR16446_1 or QQR16731_1

2. L-Cystine L-Cysteine-lyase (deaminating), EC 4.4.1.1, 4.2.1.15
   H2O + L-Cystine <=> Pyruvate + NH3 + Thiocysteine  (cytosol)
   Genes: QQR16446_1 or QQR16731_1

3. Cystathionine L-homocysteine-lyase (deaminating), EC 4.4.1.13, 4.4.1.6, 4.4.1.8
   H2O + Cystathionine => Pyruvate + NH3 + Homocysteine  (cytosol)
   Genes: QQR16446_1 or QQR16731_1

4. Selenocystathionine L-homocysteine-lyase (deaminating), EC 4.4.1.13, 4.4.1.6, 4.4.1.8
   H2O + Selenocystathionine => Pyruvate + NH3 + Selenohomocysteine  (cytosol)
   Genes: QQR16446_1 or QQR16731_1

5. S-Alkyl-L-cysteine alkylthiol-lyase (deaminating), EC 4.4.1.13, 4.4.1.6, 4.4.1.8
   H+ + H2O + S-Alkyl-L-cysteine => Pyruvate + NH3 + Alkyl thiol  (cytosol)
   Genes: QQR16446_1 or QQR16731_1

6. RS-CH2-CH(NH3+)COO- thiol-lyase (deaminating), EC 4.4.1.13, 4.4.1.6, 4.4.1.8
   H+ + H2O + S-Aryl-L-cysteine => Pyruvate + NH3 + RSH  (cytosol)
   Genes: QQR16446_1 or QQR16731_1

7. L-cystathionine L-homocysteine-lyase (deaminating; pyruvate-forming), EC 4.4.1.13, 4.4.1.6, 4.4.1.8
   H2O + (2R)-2-azaniumyl-4-{[(2R)-2-azaniumyl-2-carboxylatoethyl]sulfanyl}butanoate => Pyruvate + NH3 + Homocysteine  (cytosol)
   Genes: QQR16446_1 or QQR16731_1

Genes: QQR16446_1, QQR16731_1

Subsystem: glucosinolate biosynthesis from trihomomethionine